Carbon fixation in photosynthetic organisms in Mycobacterium africanum (strain GM041182)
Subsystem of Path2Models BMID000000140384, a genome-scale metabolic model of Mycobacterium africanum (strain GM041182). It holds 20 reactions and 29 genes.
The model assigns no subsystems; reactions are grouped by the KEGG pathway of their KEGG reaction, so a group may be only a fragment of its pathway. Arrows are two-way because the pipeline did not curate directions.

1. D-fructose-1,6-bisphosphate D-glyceraldehyde-3-phosphate-lyase (glycerone-phosphate-forming), EC 4.1.2.13
   D-fructofuranose 1,6-bisphosphate(4-) <-> D-glyceraldehyde 3-phosphate + glycerone phosphate  (intracellular)
   Genes: MAF_03650 or MetaCyc_GJCK_366_MONOMER

2. D-glyceraldehyde-3-phosphate:NAD+ oxidoreductase (phosphorylating), EC 1.2.1.12, 1.2.1.13, 1.2.1.59
   H(+) + NADH(2-) + 3-phosphonato-D-glyceroyl phosphate(4-) <-> D-glyceraldehyde 3-phosphate + NAD(+) + phosphate  (intracellular)
   Genes: MAF_14580 or MetaCyc_GJCK_1474_MONOMER

3. D-glyceraldehyde-3-phosphate aldose-ketose-isomerase, EC 5.3.1.1
   glycerone phosphate <-> D-glyceraldehyde 3-phosphate  (intracellular)
   Genes: MAF_14600 or MetaCyc_GJCK_1476_MONOMER

4. Sedoheptulose-7-phosphate:D-glyceraldehyde-3-phosphate glycolaldehyde transferase, EC 2.2.1.1
   sedoheptulose 7-phosphate(2-) + D-glyceraldehyde 3-phosphate <-> D-xylulose 5-phosphate(2-) + D-ribose 5-phosphate  (intracellular)
   Genes: MAF_14710 or MetaCyc_GJCK_1487_MONOMER

5. D-ribose-5-phosphate aldose-ketose-isomerase, EC 5.3.1.20, 5.3.1.6
   D-ribulose 5-phosphate(2-) <-> D-ribose 5-phosphate  (intracellular)
   Genes: MAF_24820 or MetaCyc_GJCK_2498_MONOMER

6. D-Ribulose-5-phosphate 3-epimerase, EC 5.1.3.1
   D-xylulose 5-phosphate(2-) <-> D-ribulose 5-phosphate(2-)  (intracellular)
   Genes: MAF_14300 or MetaCyc_GJCK_3175_MONOMER or MetaCyc_GJCK_1446_MONOMER

7. D-Fructose 6-phosphate:D-glyceraldehyde-3-phosphate glycolaldehyde transferase, EC 2.2.1.1
   D-xylulose 5-phosphate(2-) + D-erythrose 4-phosphate(2-) <-> D-glyceraldehyde 3-phosphate + beta-D-fructofuranose 6-phosphate(2-)  (intracellular)
   Genes: MAF_14710 or MetaCyc_GJCK_1487_MONOMER

8. D-glyceraldehyde-3-phosphate:NADP+ oxidoreductase (phosphorylating), EC 1.2.1.13, 1.2.1.59
   H(+) + 3-phosphonato-D-glyceroyl phosphate(4-) + NADPH <-> NADP(+) + D-glyceraldehyde 3-phosphate + phosphate  (intracellular)
   Genes: MAF_14580

9. (S)-malate:NADP+ oxidoreductase, EC 1.1.1.299, 1.1.1.82
   H(+) + oxaloacetate + NADPH <-> NADP(+) + (S)-malate  (intracellular)
   Genes: MAF_12590

10. (S)-malate:NAD+ oxidoreductase, EC 1.1.1.299, 1.1.1.37, 1.1.1.38
   H(+) + NADH(2-) + oxaloacetate <-> NAD(+) + (S)-malate  (intracellular)
   Genes: MAF_12590 or MetaCyc_GJCK_1271_MONOMER

11. (S)-malate:NAD+ oxidoreductase (decarboxylating), EC 1.1.1.38, 1.1.1.39, 1.1.1.40, 4.1.1.3
   NAD(+) + (S)-malate <-> NADH(2-) + CO(2) + pyruvate  (intracellular)
   Genes: MAF_23450 or MetaCyc_GJCK_2359_MONOMER

12. ATP:oxaloacetate carboxy-lyase (transphosphorylating;phosphoenolpyruvate-forming), EC 4.1.1.49
   CO(2) + ADP + phosphoenolpyruvate <-> ATP + oxaloacetate  (intracellular)
   Genes: MAF_02120

13. phosphate:oxaloacetate carboxy-lyase (adding phosphate;phosphoenolpyruvate-forming), EC 4.1.1.31
   H(+) + oxaloacetate + phosphate <-> CO(2) + H2O + phosphoenolpyruvate  (intracellular)
   Genes: MAF_02120

14. (S)-Malate:NADP+ oxidoreductase(oxaloacetate-decarboxylating), EC 1.1.1.38, 1.1.1.39, 1.1.1.40, 4.1.1.3
   CO(2) + pyruvate + NADPH <-> NADP(+) + (S)-malate  (intracellular)
   Genes: MetaCyc_GJCK_2359_MONOMER

15. ATP:pyruvate,phosphate phosphotransferase, EC 2.7.9.1
   pyruvate + ATP + phosphate <-> H(+) + diphosphate(3-) + AMP + phosphoenolpyruvate  (intracellular)
   Genes: MAF_11430 or MetaCyc_GJCK_1155_MONOMER

16. L-Aspartate:2-oxoglutarate aminotransferase, EC 2.6.1.1
   oxaloacetate + L-glutamate <-> 2-oxoglutarate + L-aspartate(1-)  (intracellular)
   Genes: MAF_03390 or MetaCyc_GJCK_340_MONOMER or MetaCyc_GJCK_3599_MONOMER

17. L-Alanine:2-oxoglutarate aminotransferase, EC 2.6.1.2
   pyruvate + L-glutamate <-> 2-oxoglutarate + L-alanine zwitterion  (intracellular)
   Genes: MAF_03390

18. D-Fructose-1,6-bisphosphate 1-phosphohydrolase, EC 3.1.3.11
   H2O + D-fructofuranose 1,6-bisphosphate(4-) <-> beta-D-fructofuranose 6-phosphate(2-) + phosphate  (intracellular)
   Genes: MAF_11140 or MAF_20440 or MAF_30160 or MetaCyc_GJCK_1126_MONOMER

19. Sedoheptulose 1,7-bisphosphate D-glyceraldehyde-3-phosphate-lyase, EC 4.1.2.-, 4.1.2.13
   D-erythrose 4-phosphate(2-) + glycerone phosphate <-> sedoheptulose 1,7-bisphosphate(4-)  (intracellular)
   Genes: MAF_03650

20. ATP:3-phospho-D-glycerate 1-phosphotransferase, EC 2.7.2.3
   3-phosphonato-D-glyceroyl phosphate(4-) + ADP <-> 3-phospho-D-glycerate + ATP  (intracellular)
   Genes: MAF_14590 or MetaCyc_GJCK_1475_MONOMER

Genes: MAF_03650, MetaCyc_GJCK_366_MONOMER, MAF_14580, MetaCyc_GJCK_1474_MONOMER, MAF_14600, MetaCyc_GJCK_1476_MONOMER, MAF_11140, MAF_20440, MAF_30160, MetaCyc_GJCK_1126_MONOMER, MAF_14590, MetaCyc_GJCK_1475_MONOMER, MAF_12590, MetaCyc_GJCK_1271_MONOMER, MAF_14710, MetaCyc_GJCK_1487_MONOMER, MAF_24820, MetaCyc_GJCK_2498_MONOMER, MAF_14300, MetaCyc_GJCK_3175_MONOMER, MetaCyc_GJCK_1446_MONOMER, MAF_03390, MAF_11430, MetaCyc_GJCK_1155_MONOMER, MAF_23450, MetaCyc_GJCK_2359_MONOMER, MAF_02120, MetaCyc_GJCK_340_MONOMER, MetaCyc_GJCK_3599_MONOMER